One subsystem of EMBL GEMs Leptotrichia wadei DSM 19758, a genome-scale metabolic model of Leptotrichia wadei DSM 19758: 20 reactions and 24 genes.
The model file names no subsystems; reactions are grouped by the subsystem or pathway that their identifiers have in BiGG, VMH, KEGG or MetaCyc, so a group may be only a fragment of its pathway.

1. Alcohol dehydrogenase (ethanol, NADP), EC 1.1.1.1, 1.1.1.184, 1.1.1.2
   Ethanol + NADP+ <-> Acetaldehyde + H+ + NADPH  (cytosol)
   Genes: WP_026238971.1

2. Enolase, EC 4.2.1.11
   D-Glycerate 2-phosphate <-> H2O + Phosphoenolpyruvate  (cytosol)
   Genes: eno [WP_018499288_1]

3. Pyruvate kinase, EC 2.7.1.40
   ADP + H+ + Phosphoenolpyruvate -> ATP + Pyruvate  (cytosol)
   Genes: WP_026239055.1

4. Pyruvate-ferredoxin oxidoreductase, EC 1.2.7.1, 1.2.7.11
   CoA + Pyruvate + 2 Oxidized ferredoxin -> Acetyl-CoA + CO2 + H+ + 2 Reduced ferredoxin  (cytosol)
   Genes: FVE73_RS08555 [WP_006805883_1]

5. Phosphoenolpyruvate synthase, EC 2.7.9.2
   ATP + H2O + Pyruvate -> AMP + 2 H+ + Phosphoenolpyruvate + Phosphate  (cytosol)
   Genes: FVE73_RS03855 [WP_018498689_1]

6. Phosphoglycerate mutase, EC 5.4.2.12
   D-Glycerate 2-phosphate <-> 3-Phospho-D-glycerate  (cytosol)
   Genes: gpmI [WP_018498476_1] or FVE73_RS03185 [WP_018499196_1] or FVE73_RS01065 [WP_018499281_1] or gpmA [WP_018499383_1]

7. Phosphoglycerate kinase, EC 2.7.2.3
   3-Phospho-D-glycerate + ATP <-> 3-Phospho-D-glyceroyl phosphate + ADP  (cytosol)
   Genes: FVE73_RS09960 [WP_018498526_1]

8. Glyceraldehyde-3-phosphate dehydrogenase, EC 1.2.1.59
   Glyceraldehyde 3-phosphate + NAD+ + Phosphate <-> 3-Phospho-D-glyceroyl phosphate + H+ + NADH  (cytosol)
   Genes: gap [WP_018498335_1]

9. Fructose 6-phosphate aldolase, EC 4.1.2
   D-Fructose 6-phosphate <-> Dihydroxyacetone + Glyceraldehyde 3-phosphate  (cytosol)

10. Fructose-bisphosphate aldolase, EC 4.1.2.13
   D-Fructose 1,6-bisphosphate <-> Dihydroxyacetone phosphate + Glyceraldehyde 3-phosphate  (cytosol)
   Genes: FVE73_RS08240 [WP_018498112_1] or FVE73_RS09175 [WP_018498304_1]

11. Triose-phosphate isomerase, EC 5.3.1.1
   Dihydroxyacetone phosphate <-> Glyceraldehyde 3-phosphate  (cytosol)
   Genes: FVE73_RS09960 [WP_018498526_1] or tpiA [WP_018499651_1]

12. Glucose-6-phosphate phosphatase, EC 3.1.3.9
   D-Glucose 6-phosphate + H2O -> D-Glucose + Phosphate  (cytosol)
   Genes: FVE73_RS04810 [WP_018497916_1] or FVE73_RS01360 [WP_018499308_1]

13. Hexokinase (D-glucose:ATP), EC 2.7.1.2
   ATP + D-Glucose -> ADP + D-Glucose 6-phosphate + H+  (cytosol)
   Genes: FVE73_RS05990 [WP_018497883_1]

14. Glucose-6-phosphate isomerase, EC 5.3.1.9
   D-Glucose 6-phosphate <-> D-Fructose 6-phosphate  (cytosol)
   Genes: FVE73_RS10065 [WP_018499185_1]

15. Phosphofructokinase, EC 2.7.1.11
   ATP + D-Fructose 6-phosphate -> ADP + D-Fructose 1,6-bisphosphate + H+  (cytosol)
   Genes: pfkA [WP_018498673_1]

16. 1,4-alpha-glucan branching enzyme (glycogen -> bglycogen), EC 2.4.1.18
   Glycogen -> Branching glycogen  (cytosol)

17. Glycogen phosphorylase, EC 2.4.1.1
   Branching glycogen + Phosphate -> D-Glucose 1-phosphate  (cytosol)
   Genes: FVE73_RS07270 [WP_018499090_1] or glgP [WP_018499479_1]

18. Glucose-1-phosphate adenylyltransferase, EC 2.7.7.27
   ATP + D-Glucose 1-phosphate + H+ -> ADPglucose + Diphosphate  (cytosol)
   Genes: FVE73_RS10420 [WP_018499468_1] or galU [WP_026239131_1]

19. Glycogen synthase (ADPGlc), EC 2.4.1.21
   ADPglucose -> ADP + Glycogen + H+  (cytosol)
   Genes: WP_018499469.1

20. Glycogen phosphorylase
   Glycogen + Phosphate -> D-Glucose 1-phosphate  (cytosol)
   Genes: FVE73_RS07270 [WP_018499090_1] or glgP [WP_018499479_1]

Genes: WP_026238971.1, eno, FVE73_RS08240, FVE73_RS09175, FVE73_RS04810, FVE73_RS01360, gap, FVE73_RS07270, glgP, WP_018499469.1, FVE73_RS10420, galU, FVE73_RS05990, pfkA, FVE73_RS10065, FVE73_RS09960, gpmI, FVE73_RS03185, FVE73_RS01065, gpmA, FVE73_RS08555, FVE73_RS03855, WP_026239055.1, tpiA

Subsystem: Glycolysis / Gluconeogenesis